Gut microbiome atlas model msp_0321: Pyruvate metabolism
Organism: [Clostridium] sp. CAG:411 (metagenomic species pangenome msp_0321)
9 reactions.
The model file names no subsystems; reactions are grouped by the subsystem or pathway that their identifiers have in BiGG, VMH, KEGG or MetaCyc, so a group may be only a fragment of its pathway.

- 2 Cytochrome c3+ + L-Lactate -> Pyruvate + 2 H+ + 2 Cytochrome c2+ in the cytosol. (S)-Lactate:ferricytochrome-c 2-oxidoreductase (EC 1.1.2.3), no gene assigned.
- CoA + Pyruvate -> Acetyl-CoA + Formate in the cytosol. Acetyl-CoA:formate C-acetyltransferase (EC 2.3.1.54), no gene assigned.
- NAD + L-Malate <-> NADH + CO2 + Pyruvate in the cytosol. (S)-Malate:NADP+ oxidoreductase(oxaloacetate-decarboxylating) (EC 1.1.1.38, 1.1.1.39, 1.1.1.40, 4.1.1.3), no gene assigned.
- NADP + L-Malate <-> NADPH + CO2 + Pyruvate in the cytosol. (S)-Malate:NADP+ oxidoreductase(oxaloacetate-decarboxylating) (EC 1.1.1.38, 1.1.1.39, 1.1.1.40, 4.1.1.3), no gene assigned.
- NADH + Pyruvate + H+ -> NAD + D-Lactate in the cytosol. (R)-Lactate:NAD+ oxidoreductase (EC 1.1.1.28), no gene assigned.
- Oxaloacetate + H+ -> CO2 + Pyruvate in the cytosol. Oxaloacetate carboxy-lyase (EC 4.1.1.3), no gene assigned.
- H2O + (R)-S-Lactoylglutathione -> GSH + H+ + D-Lactate in the cytosol. S-(2-Hydroxyacyl)glutathione hydrolase (EC 3.1.2.6), no gene assigned.
- Phosphoenolpyruvate + NDP -> Pyruvate + NTP in the cytosol. NTP:pyruvate O2-phosphotransferase (EC 2.7.1.40), no gene assigned.
- (R)-S-Lactoylglutathione -> GSH + 2-Oxopropanal in the cytosol. (R)-S-Lactoylglutathione methylglyoxal-lyase (isomerizing) (EC 4.4.1.5), no gene assigned.